One subsystem of Prokaryote_Universal (emmamglass/reconstructor), a genome-scale metabolic model of an organism or community that the file does not name: 4 reactions.
The model file names no subsystems; reactions are grouped by the subsystem or pathway that their identifiers have in BiGG, VMH, KEGG or MetaCyc, so a group may be only a fragment of its pathway.

- ATP + CoA + 3-Methyl-Saturated-Fatty-Acids <=> PPi + AMP + H+ + 3-Methyl-Saturated-Fatty-Acyl-CoA in the cytosol. 3-methyl-branched fatty acyl-CoA ligase, no gene assigned.
- 2-OH-3-Methyl-Saturated-Fatty-Acyl-CoA <=> Formyl-CoA + 2-Me-Branched-234-Sat-FALD in the cytosol. 2-hydroxy-3-methyl-branched fatty acyl-CoA lyase, no gene assigned.
- H2O + NAD + 2-Me-Branched-234-Sat-FALD <=> NADH + 2 H+ + 2-Me-Branched-234-Sat-FA in the cytosol. Fatty Aldehyde Dehydrogenase, no gene assigned.
- ATP + CoA + 2-Me-Branched-234-Sat-FA <=> PPi + AMP + H+ + Multi-methyl-branched acyl-CoA in the cytosol. rxn41264_c, no gene assigned.

Subsystem: fatty acid alpha-oxidation II